Path2Models BMID000000140808: Reactions with no subsystem (part 5 of 6)
Organism: Rhodothermus marinus SG0.5JP17-172
761 reactions and 474 genes.

584. MNXR20332_i, EC 5.3.3.8
   a cis-3-enoyl-CoA ⇌ a trans-2-enoyl-CoA  (intracellular)
   Genes: MetaCyc_GJAN_1562_MONOMER

585. MNXR22911_i, EC 4.2.1.119
   H2O + a trans-2-enoyl-CoA ⇌ a (3R)-3-hydroxyacyl-CoA  (intracellular)
   Genes: MetaCyc_GJAN_687_MONOMER or MetaCyc_GJAN_1343_MONOMER

586. MNXR22956_i, EC 4.2.1.17
   a cis-2-enoyl-CoA + H2O ⇌ a (3R)-3-hydroxyacyl-CoA  (intracellular)
   Genes: MetaCyc_GJAN_687_MONOMER or MetaCyc_GJAN_1343_MONOMER or MetaCyc_GJAN_97_MONOMER or MetaCyc_GJAN_1273_MONOMER

587. MNXR57496_i, EC 1.11.1.11
   H(+) + ascorbate + L-dehydroascorbate ⇌ 2 Ascorbate radical  (intracellular)

588. MNXR56782_i, EC 1.11.1.11
   2 H2O + 2 Ascorbate radical ⇌ 2 H(+) + 2 ascorbate + hydrogen peroxide  (intracellular)

589. MNXR22154_i, EC 1.11.1.11
   H(+) + 2 ascorbate + hydrogen peroxide ⇌ ascorbate + 2 H2O + L-dehydroascorbate  (intracellular)

590. MNXR22392_i
   H(+) + H2O + L-dehydroascorbate ⇌ dehydroascorbate (bicyclic form)  (intracellular)

591. MNXR22391_i
   H(+) + 2,3-diketogulonate ⇌ dehydroascorbate (bicyclic form)  (intracellular)

592. MNXR22393_i
   3 H(+) + L-threonate + oxalate(2-) ⇌ hydrogen peroxide + dehydroascorbate (bicyclic form)  (intracellular)

593. MNXR22397_i
   3 H(+) + cyclic-2,3-O-oxalyl-L-threonate ⇌ dehydroascorbate (bicyclic form)  (intracellular)

594. MNXR57101_i, EC 2.7.6.2
   H(+) + AMP + Thiamine diphosphate ⇌ ATP + thiamine(1+)  (intracellular)

595. MNXR5047_i, EC 3.1.3.2
   H2O + thiamine(1+) monophosphate(2-) ⇌ thiamine(1+) + phosphate  (intracellular)
   Genes: MetaCyc_GJAN_1445_MONOMER

596. 3-mercaptopyruvate:cyanide sulfurtransferase (MNXR3449_i), EC 2.8.1.2
   H(+) + pyruvate + isothiocyanic acid ⇌ H(+) + 3-mercaptopyruvate + hydrogen cyanide  (intracellular)
   Genes: MetaCyc_GJAN_180_MONOMER

597. MNXR63102_i, EC 3.2.1.21
   H2O + (R)-4-hydroxymandelonitrile beta-D-glucoside ⇌ beta-D-glucose + hydrogen cyanide + 4-hydroxybenzaldehyde  (intracellular)
   Genes: MetaCyc_GJAN_554_MONOMER or MetaCyc_GJAN_1051_MONOMER or MetaCyc_GJAN_1052_MONOMER

598. MNXR61892_i, EC 3.2.1.108, 3.2.1.23
   H2O + alpha-lactose ⇌ beta-D-glucose + beta-D-galactose  (intracellular)
   Genes: MetaCyc_GJAN_950_MONOMER

599. 3-Ketolactose galactohydrolase (MNXR59713_i), EC 3.2.1.23
   H2O + 3'-ketolactose ⇌ beta-D-glucose + 3-keto-beta-D-galactose  (intracellular)
   Genes: MetaCyc_GJAN_950_MONOMER

600. MNXR20123_i, EC 3.2.1.22
   H2O + beta-melibiose ⇌ beta-D-glucose + alpha-D-galactose  (intracellular)
   Genes: MetaCyc_GJAN_2662_MONOMER

601. MNXR19762_i, EC 3.2.1.33
   beta-D-glucose + a debranched limit dextrin ⇌ a limit dextrin with short branches + H2O  (intracellular)
   Genes: MetaCyc_GJAN_1757_MONOMER

602. MNXR63669_i, EC 2.4.1.25
   limit dextrin ⇌ a limit dextrin with short branches  (intracellular)
   Genes: MetaCyc_GJAN_1904_MONOMER

603. MNXR13851_i, EC 3.2.1.28
   beta-D-glucose + alpha-D-glucose ⇌ alpha,alpha-trehalose + H2O  (intracellular)
   Genes: MetaCyc_GJAN_122_MONOMER

604. MNXR61690_i, EC 3.2.1.141
   alpha,alpha-trehalose + linear maltodextrin ⇌ a maltooligosyl-trehalose  (intracellular)
   Genes: MetaCyc_GJAN_65_MONOMER or MetaCyc_GJAN_277_MONOMER or MetaCyc_GJAN_1806_MONOMER

605. MNXR61837_i, EC 5.4.99.15
   linear maltodextrin ⇌ a maltooligosyl-trehalose  (intracellular)

606. MNXR39730_i, EC 2.4.1.25
   beta-D-glucose + alpha-maltotetraose ⇌ alpha-maltotriose + beta-maltose  (intracellular)
   Genes: MetaCyc_GJAN_1904_MONOMER

607. MNXR36903_i, EC 3.2.1.68
   H2O + a 1-6-α-D-glucan ⇌ a 1-6-α-D-glucan + beta-maltose  (intracellular)
   Genes: MetaCyc_GJAN_1006_MONOMER

608. MNXR61672_i, EC 3.2.1.1
   starch + H2O ⇌ glucose + beta-maltose  (intracellular)
   Genes: MetaCyc_GJAN_65_MONOMER or MetaCyc_GJAN_277_MONOMER or MetaCyc_GJAN_1806_MONOMER

609. MNXR62565_i, EC 3.2.1.-
   starch + H2O ⇌ D-glucopyranose + linear maltodextrin + beta-maltose  (intracellular)
   Genes: MetaCyc_GJAN_65_MONOMER or MetaCyc_GJAN_277_MONOMER or MetaCyc_GJAN_1806_MONOMER

610. 1,4-alpha-D-Glucan:orthophosphate alpha-D-glucosyltransferase (MNXR59286_i), EC 2.4.1.1
   linear maltodextrin + phosphate ⇌ linear maltodextrin + alpha-D-glucose 1-phosphate(2-)  (intracellular)
   Genes: MetaCyc_GJAN_1803_MONOMER

611. MNXR63227_i, EC 3.2.1.68
   H2O + glycogen ⇌ linear maltodextrin  (intracellular)
   Genes: MetaCyc_GJAN_1006_MONOMER

612. MNXR62566_i, EC 2.4.1.25
   linear maltodextrin + alpha-D-glucose ⇌ linear maltodextrin + beta-maltose  (intracellular)
   Genes: MetaCyc_GJAN_1904_MONOMER

613. MNXR39720_i, EC 3.2.1.20
   H2O + alpha-maltotriose ⇌ beta-maltose + alpha-D-glucose  (intracellular)
   Genes: MetaCyc_GJAN_1134_MONOMER

614. MNXR63885_i, EC 2.4.1.1
   phosphate + alpha-D-glucose ⇌ alpha-D-glucose 1-phosphate(2-) + alpha-D-glucose  (intracellular)
   Genes: MetaCyc_GJAN_1803_MONOMER

615. MNXR61970_i, EC 2.4.1.18
   alpha-D-glucose ⇌ glycogen  (intracellular)
   Genes: MetaCyc_GJAN_1005_MONOMER

616. MNXR37145_i, EC 2.4.1.1
   alpha-maltotetraose + alpha-D-glucose 1-phosphate(2-) ⇌ glycogen + phosphate  (intracellular)
   Genes: MetaCyc_GJAN_1803_MONOMER

617. MNXR22897_i, EC 2.4.1.18
   glycogen ⇌ a glucosylated glycogenin  (intracellular)

618. MNXR61973_i, EC 2.4.1.1
   limit dextrin + alpha-D-glucose 1-phosphate(2-) ⇌ glycogen + phosphate  (intracellular)
   Genes: MetaCyc_GJAN_1803_MONOMER

619. MNXR63373_i, EC 2.4.1.18
   alpha-D-glucose ⇌ starch  (intracellular)
   Genes: MetaCyc_GJAN_1005_MONOMER

620. MNXR22478_i, EC 3.2.1.1
   starch + H2O ⇌ a large-branched glucan  (intracellular)
   Genes: MetaCyc_GJAN_65_MONOMER or MetaCyc_GJAN_277_MONOMER or MetaCyc_GJAN_1806_MONOMER

621. MNXR61734_i, EC 3.2.1.1, 3.2.1.98
   H2O + alpha-D-glucose ⇌ alpha-maltohexaose + alpha-D-glucose  (intracellular)
   Genes: MetaCyc_GJAN_65_MONOMER or MetaCyc_GJAN_277_MONOMER or MetaCyc_GJAN_1806_MONOMER

622. MNXR61869_i, EC 3.2.1.1
   H2O + alpha-D-glucose ⇌ alpha-maltopentaose + alpha-D-glucose  (intracellular)
   Genes: MetaCyc_GJAN_65_MONOMER or MetaCyc_GJAN_277_MONOMER or MetaCyc_GJAN_1806_MONOMER

623. MNXR14470_i, EC 3.2.1.-, 3.2.1.20, 3.2.1.3
   H2O + nigerose ⇌ 2 alpha-D-glucose  (intracellular)
   Genes: MetaCyc_GJAN_29_MONOMER or MetaCyc_GJAN_78_MONOMER or MetaCyc_GJAN_376_MONOMER or MetaCyc_GJAN_487_MONOMER or MetaCyc_GJAN_515_MONOMER or MetaCyc_GJAN_1039_MONOMER or MetaCyc_GJAN_1207_MONOMER or MetaCyc_GJAN_1572_MONOMER or MetaCyc_GJAN_1587_MONOMER or MetaCyc_GJAN_1767_MONOMER or MetaCyc_GJAN_2243_MONOMER or MetaCyc_GJAN_2520_MONOMER or MetaCyc_GJAN_2668_MONOMER or MetaCyc_GJAN_2679_MONOMER

624. MNXR22483_i, EC 2.4.1.25
   a long-linear glucan + alpha-D-glucose ⇌ a short glucan  (intracellular)
   Genes: MetaCyc_GJAN_1904_MONOMER

625. MNXR22480_i, EC 3.2.1.1
   H2O + a long-linear glucan ⇌ a short glucan  (intracellular)
   Genes: MetaCyc_GJAN_65_MONOMER or MetaCyc_GJAN_277_MONOMER or MetaCyc_GJAN_1806_MONOMER

626. MNXR19790_i, EC 3.2.1.73
   lichenan + H2O ⇌ a short glucan  (intracellular)
   Genes: MetaCyc_GJAN_112_MONOMER

627. MNXR14493_i, EC 3.2.1.107, 3.2.1.20, 3.2.1.22, 3.2.1.48, 3.2.1.84
   H2O + alpha-maltose ⇌ 2 alpha-D-glucose  (intracellular)
   Genes: MetaCyc_GJAN_1134_MONOMER

628. MNXR62020_i, EC 3.2.1.20
   H2O + alpha-D-glucose ⇌ alpha-D-glucose + alpha-D-glucose  (intracellular)
   Genes: MetaCyc_GJAN_1134_MONOMER

629. MNXR61972_i, EC 2.4.1.21
   ADP + alpha-D-glucose ⇌ ADP-D-glucose + alpha-D-glucose  (intracellular)
   Genes: MetaCyc_GJAN_905_MONOMER or MetaCyc_GJAN_1133_MONOMER

630. MNXR37629_i, EC 2.4.1.1
   a long-linear glucan + phosphate ⇌ a long-linear glucan + alpha-D-glucose 1-phosphate(2-)  (intracellular)
   Genes: MetaCyc_GJAN_1803_MONOMER

631. MNXR37560_i, EC 2.4.1.1
   a linear malto-oligosaccharide + phosphate ⇌ a linear malto-oligosaccharide + alpha-D-glucose 1-phosphate(2-)  (intracellular)
   Genes: MetaCyc_GJAN_1803_MONOMER

632. MNXR37545_i, EC 3.2.1.68
   an exposed unphosphorylated, (α-1,6)-branched malto-oligosaccharide tail on amylopectin + H2O ⇌ a linear malto-oligosaccharide + amylopectin  (intracellular)
   Genes: MetaCyc_GJAN_1006_MONOMER

633. MNXR37839_i, EC 2.4.1.1
   alpha-D-glucose 1-phosphate(2-) ⇌ a debranched limit dextrin + phosphate  (intracellular)
   Genes: MetaCyc_GJAN_1803_MONOMER

634. MNXR63884_i, EC 3.2.1.33
   H2O + limit dextrin ⇌ alpha-maltotetraose + a debranched limit dextrin  (intracellular)
   Genes: MetaCyc_GJAN_1757_MONOMER

635. MNXR39737_i, EC 2.4.1.1
   alpha-maltotriose + alpha-D-glucose 1-phosphate(2-) ⇌ alpha-maltotetraose + phosphate  (intracellular)
   Genes: MetaCyc_GJAN_1803_MONOMER

636. MNXR37313_i
   beta-D-glucose 1-phosphate(2-) ⇌ alpha-D-glucose 1-phosphate(2-)  (intracellular)

637. MNXR62592_i, EC 2.4.1.25
   alpha-maltotriose + glucan ⇌ D-glucopyranose + glucan  (intracellular)
   Genes: MetaCyc_GJAN_1904_MONOMER

638. MNXR63103_i, EC 3.2.1.21
   H2O + linustatin ⇌ beta-D-glucose + linamarin  (intracellular)
   Genes: MetaCyc_GJAN_554_MONOMER or MetaCyc_GJAN_1051_MONOMER or MetaCyc_GJAN_1052_MONOMER

639. cellobiose glucohydrolase (MNXR10073_i), EC 3.2.1.108, 3.2.1.21, 3.2.1.74
   2 beta-D-glucose ⇌ beta-cellobiose + H2O  (intracellular)
   Genes: MetaCyc_GJAN_554_MONOMER or MetaCyc_GJAN_1051_MONOMER or MetaCyc_GJAN_1052_MONOMER

640. MNXR49061_i, EC 3.2.1.21
   beta-D-glucose + a non glucosylated glucose acceptor ⇌ beta-D-glucoside + H2O  (intracellular)
   Genes: MetaCyc_GJAN_554_MONOMER or MetaCyc_GJAN_1051_MONOMER or MetaCyc_GJAN_1052_MONOMER

641. MNXR23025_i, EC 3.2.1.21
   H2O + cis-beta-D-glucosyl-2-hydroxycinnamate ⇌ beta-D-glucose + cis-2-coumarate  (intracellular)
   Genes: MetaCyc_GJAN_554_MONOMER or MetaCyc_GJAN_1051_MONOMER or MetaCyc_GJAN_1052_MONOMER

642. MNXR63104_i, EC 3.2.1.21
   H2O + neolinustatin ⇌ beta-D-glucose + lotaustralin  (intracellular)
   Genes: MetaCyc_GJAN_554_MONOMER or MetaCyc_GJAN_1051_MONOMER or MetaCyc_GJAN_1052_MONOMER

643. MNXR20373_i, EC 2.7.1.6
   H(+) + alpha-D-galactose 1-phosphate(2-) + ADP ⇌ ATP + alpha-D-galactose  (intracellular)
   Genes: MetaCyc_GJAN_502_MONOMER

644. MNXR8754_i, EC 5.1.3.3, 5.1.3.-
   beta-D-galactose ⇌ alpha-D-galactose  (intracellular)
   Genes: MetaCyc_GJAN_485_MONOMER

645. MNXR21524_i, EC 3.2.1.22
   stachyose + H2O ⇌ alpha-D-galactose + raffinose  (intracellular)
   Genes: MetaCyc_GJAN_2662_MONOMER

646. MNXR62547_i, EC 3.2.1.22
   A + alpha-D-galactose ⇌ H2O + alpha-D-galactoside  (intracellular)
   Genes: MetaCyc_GJAN_2662_MONOMER

647. MNXR22116_i, EC 3.2.1.23
   H2O + XXLG xyloglucan oligosaccharide ⇌ beta-D-galactose + XXXG xyloglucan oligosaccharide  (intracellular)
   Genes: MetaCyc_GJAN_950_MONOMER

648. MNXR61701_i, EC 3.2.1.23
   H2O + a beta-D-galactoside ⇌ beta-D-galactose + a non galactosylated galactose acceptor  (intracellular)
   Genes: MetaCyc_GJAN_950_MONOMER

649. MNXR22118_i, EC 3.2.1.23
   2 H2O + XLLG xyloglucan oligosaccharide ⇌ 2 beta-D-galactose + XXXG xyloglucan oligosaccharide  (intracellular)
   Genes: MetaCyc_GJAN_950_MONOMER

650. MNXR22117_i, EC 3.2.1.23
   H2O + XLXG xyloglucan oligosaccharide ⇌ beta-D-galactose + XXXG xyloglucan oligosaccharide  (intracellular)
   Genes: MetaCyc_GJAN_950_MONOMER

651. MNXR22557_i
   pyruvate + hydroxylamine ⇌ H2O + pyruvate oxime  (intracellular)

652. MNXR444_i, EC 4.2.1.3
   H2O + cis-aconitate(3-) ⇌ D-threo-isocitrate(3-)  (intracellular)
   Genes: MetaCyc_GJAN_803_MONOMER

653. RXN-14047
   citrate ⇌ D-threo-isocitrate(3-)  (intracellular)
   Genes: MetaCyc_GJAN_803_MONOMER

654. MNXR37935_i, EC 6.3.2.17
   a 5,10-methylene-tetrahydrofolate + ATP + L-glutamate ⇌ a 5,10-methylene-tetrahydrofolate + ADP + phosphate  (intracellular)
   Genes: MetaCyc_GJAN_2354_MONOMER

655. MNXR37110_i, EC 6.3.2.17
   ATP + an N10-formyl-tetrahydrofolate + L-glutamate ⇌ ADP + an N10-formyl-tetrahydrofolate + phosphate  (intracellular)
   Genes: MetaCyc_GJAN_2354_MONOMER

656. MNXR22733_i, EC 3.5.4.9
   5,10-methenyl-tetrahydropteroyl-[γ-Glu](n) + H2O ⇌ an N10-formyl-tetrahydrofolate  (intracellular)
   Genes: MetaCyc_GJAN_1955_MONOMER

657. MNXR37108_i, EC 6.3.2.17
   a tetrahydrofolate-glutamate + ATP + L-glutamate ⇌ a tetrahydrofolate-glutamate + ADP + phosphate  (intracellular)
   Genes: MetaCyc_GJAN_2354_MONOMER

658. fluoroacetaldehyde:L-threonine aldehydetransferase (MNXR8202_i), EC 2.2.1.8
   4-fluoro-L-threonine zwitterion + acetaldehyde ⇌ L-threonine zwitterion + fluoroacetaldehyde  (intracellular)

659. MNXR1047_i, EC 1.11.1.6
   2 H2O + acetaldehyde ⇌ hydrogen peroxide + ethanol  (intracellular)
   Genes: MetaCyc_GJAN_2845_MONOMER or MetaCyc_GJAN_2849_MONOMER

660. MNXR23435_i, EC 3.1.3.1
   ethanol + phosphate ⇌ ethyl phosphate(2-) + H2O  (intracellular)
   Genes: MetaCyc_GJAN_536_MONOMER or MetaCyc_GJAN_1316_MONOMER

661. MNXR22497_i, EC 3.1.1.11
   methanol + a homogalacturonan ⇌ methylesterified 1,4-α-D-galacturonosyl + H2O  (intracellular)
   Genes: MetaCyc_GJAN_2519_MONOMER

662. MNXR37225_i, EC 3.1.1.11
   H2O + a pectin ⇌ methanol + a pectate  (intracellular)
   Genes: MetaCyc_GJAN_2519_MONOMER

663. MNXR20019_i, EC 4.2.2.2
   a pectate ⇌ a pectate + a pectate oligosaccharide with 4-(4-deoxy-α-D-galact-4-enuronosyl)-D-galacturonate end  (intracellular)
   Genes: MetaCyc_GJAN_2435_MONOMER

664. MNXR21002_i, EC 3.1.1.1
   H(+) + methanol + indole-3-acetate ⇌ methyl indole-3-acetate + H2O  (intracellular)
   Genes: MetaCyc_GJAN_2713_MONOMER

665. MNXR62209_i, EC 3.1.1.1
   H2O + methyl (-)-jasmonate ⇌ H(+) + methanol + jasmonate  (intracellular)
   Genes: MetaCyc_GJAN_2713_MONOMER

666. MNXR24752_i, EC 3.1.1.1
   H(+) + methanol + salicylate ⇌ methyl salicylate + H2O  (intracellular)
   Genes: MetaCyc_GJAN_2713_MONOMER

667. citrate hydroxymutase (MNXR30608_i), EC 4.2.1.3
   isocitrate(3-) ⇌ citrate  (intracellular)
   Genes: Rhom172_0782

668. 3-isopropylmalate dehydratase (MNXR6217_i), EC 4.2.1.33
   (2S)-2-isopropylmalate(2-) ⇌ (2R,3S)-3-isopropylmalate(2-)  (intracellular)
   Genes: Rhom172_2140 or Rhom172_2139

669. MNXR19569_i, EC 2.7.11.25
   phosphorylated mitogen-activated protein kinase kinase + ADP ⇌ mitogen-activated protein kinase kinase + ATP  (intracellular)
   Genes: MetaCyc_GJAN_519_MONOMER

670. MNXR20567_i, EC 2.7.1.59
   H(+) + N-acetyl-D-glucosamine 6-phosphate + ADP ⇌ N-acetyl-beta-D-glucosamine + ATP  (intracellular)

671. MNXR63890_i, EC 3.2.1.52
   N-acetyl-beta-D-glucosamine + 1,6-anhydro-N-acetyl-beta-muramate ⇌ N-acetyl-β-D-glucosamine(anhydrous)-N-acetylmuramate + H2O  (intracellular)
   Genes: MetaCyc_GJAN_2863_MONOMER

672. MNXR4586_i, EC 2.7.1.16, 2.7.1.47
   H(+) + D-ribulose 5-phosphate(2-) + ADP ⇌ ATP + D-ribulose  (intracellular)

673. MNXR24190_i, EC 6.5.1.-
   a 3' half-tRNA molecule with a hydroxyl on its 5' end ⇌ a ligated tRNA  (intracellular)
   Genes: MetaCyc_GJAN_1246_MONOMER

674. MNXR19809_i, EC 3.2.1.99
   a (1->5)-α-L-arabinan oligosaccharide ⇌ an L-arabinan + H2O  (intracellular)
   Genes: MetaCyc_GJAN_493_MONOMER or MetaCyc_GJAN_494_MONOMER

675. RXN-14029
   a purine 2'-deoxyribonucleoside: + phosphate ⇌ purine nucleobase + 2-deoxy-alpha-D-ribose 1-phosphate(2-)  (intracellular)
   Genes: MetaCyc_GJAN_726_MONOMER or MetaCyc_GJAN_2262_MONOMER

676. MNXR37237_i, EC 2.4.2.1
   purine ribonucleoside + phosphate ⇌ alpha-D-ribose 1-phosphate(2-) + purine nucleobase  (intracellular)
   Genes: MetaCyc_GJAN_726_MONOMER or MetaCyc_GJAN_2262_MONOMER

677. MNXR37677_i, EC 2.4.2.1
   purine ribonucleoside + arsenate(2-) ⇌ ribose-1-arsenate + purine nucleobase  (intracellular)
   Genes: MetaCyc_GJAN_726_MONOMER or MetaCyc_GJAN_2262_MONOMER

678. MNXR61714_i, EC 3.2.1.55
   H2O + a (1->5)-α-L-arabinan oligosaccharide ⇌ beta-L-arabinofuranose  (intracellular)
   Genes: MetaCyc_GJAN_486_MONOMER or MetaCyc_GJAN_492_MONOMER

679. MNXR19561_i, EC 2.7.10.1, 2.7.10.2
   H(+) + ADP + a protein-L-tyrosine phosphate ⇌ ATP + a [protein]-L-tyrosine  (intracellular)
   Genes: MetaCyc_GJAN_1722_MONOMER

680. MNXR20666_i, EC 3.1.3.48
   H2O + a protein-L-tyrosine phosphate ⇌ a [protein]-L-tyrosine + phosphate  (intracellular)
   Genes: MetaCyc_GJAN_384_MONOMER

681. MNXR62122_i, EC 2.7.1.16
   H(+) + L-xylulose 5-phosphate(2-) + ADP ⇌ L(or D)-ribulose + ATP  (intracellular)
   Genes: MetaCyc_GJAN_480_MONOMER

682. MNXR5448_i, EC 2.7.1.16
   H(+) + ADP + L-ribulose 5-phosphate(2-) ⇌ ATP + L-ribulose  (intracellular)

683. MNXR61726_i, EC 3.2.1.78
   H2O + mannan ⇌ mannotetraose  (intracellular)
   Genes: MetaCyc_GJAN_18_MONOMER or MetaCyc_GJAN_478_MONOMER

684. MNXR5372_i, EC 2.7.1.17
   H(+) + D-xylulose 5-phosphate(2-) + ADP ⇌ ATP + D-xylulose  (intracellular)
   Genes: MetaCyc_GJAN_446_MONOMER

685. MNXR32942_i, EC 5.3.1.5
   aldehydo-D-xylose ⇌ D-xylulose  (intracellular)
   Genes: MetaCyc_GJAN_447_MONOMER

686. MNXR36219_i, EC 2.7.1.145
   2'-deoxynucleoside 5'-phosphate (0) + ADP ⇌ ATP + deoxyribonucleoside  (intracellular)
   Genes: MetaCyc_GJAN_882_MONOMER

687. ATP:1,6-anhydro-N-acetylmuramate 6-phosphotransferase (MNXR726_i), EC 2.7.1.170
   H2O + 1,6-anhydro-N-acetyl-beta-muramate + ATP ⇌ H(+) + N-acetyl-beta-muramate 6-phosphate + ADP  (intracellular)
   Genes: MetaCyc_GJAN_831_MONOMER

688. MNXR63871_i
   ADP + single-stranded DNA + phosphate ⇌ a supercoiled duplex DNA + ATP  (intracellular)
   Genes: MetaCyc_GJAN_16_MONOMER or MetaCyc_GJAN_309_MONOMER or MetaCyc_GJAN_410_MONOMER or MetaCyc_GJAN_462_MONOMER or MetaCyc_GJAN_751_MONOMER

689. MNXR63873_i, EC 2.7.7.-
   single-stranded DNA ⇌ a short RNA Segment  (intracellular)
   Genes: MetaCyc_GJAN_1929_MONOMER

690. MNXR61729_i, EC 3.2.1.89
   H2O + a plant arabinogalactan type I ⇌ a galactotetraose  (intracellular)
   Genes: MetaCyc_GJAN_1573_MONOMER

691. MNXR24435_i, EC 3.1.3.12
   trehalose-cis-keto-mono-mycolate + phosphate ⇌ 6-O-cis-keto-mycolyl-trehalose-6-phosphate + H2O  (intracellular)
   Genes: MetaCyc_GJAN_1925_MONOMER

692. MNXR24432_i, EC 3.1.3.12
   alpha,alpha'-trehalose 6-mycolate + phosphate ⇌ 6-O-mycolyl-trehalose-6-phosphate + H2O  (intracellular)
   Genes: MetaCyc_GJAN_1925_MONOMER

693. MNXR24436_i, EC 3.1.3.12
   trehalose-trans-keto-mono-mycolate + phosphate ⇌ 6-O-trans-keto-mycolyl-trehalose-6-phosphate + H2O  (intracellular)
   Genes: MetaCyc_GJAN_1925_MONOMER

694. MNXR24433_i, EC 3.1.3.12
   trehalose-cis-methoxy-mono-mycolate + phosphate ⇌ 6-O-cis-methoxy-mycolyl-trehalose-6-phosphate + H2O  (intracellular)
   Genes: MetaCyc_GJAN_1925_MONOMER

695. MNXR24434_i, EC 3.1.3.12
   trehalose-trans-methoxy-mono-mycolate + phosphate ⇌ 6-O-trans-methoxy-mycolyl-trehalose-6-phosphate + H2O  (intracellular)
   Genes: MetaCyc_GJAN_1925_MONOMER

696. MNXR2316_i, EC 6.3.3.2
   (6R)-5,10-methenyltetrahydrofolate + ADP + phosphate ⇌ (6S)-5-formyltetrahydrofolate(2-) + ATP  (intracellular)
   Genes: MetaCyc_GJAN_1892_MONOMER

697. MNXR23659_i, EC 2.3.2.2
   hypoglycin A + glutathione ⇌ hypoglycin B + L-cysteinylglycine  (intracellular)
   Genes: MetaCyc_GJAN_783_MONOMER or MetaCyc_GJAN_2603_MONOMER

698. MNXR19728_i, EC 3.2.1.1, 3.2.1.133, 3.2.1.135, 3.2.1.54
   H2O + pullulans ⇌ panose  (intracellular)
   Genes: MetaCyc_GJAN_278_MONOMER

699. MNXR24206_i, EC 2.7.7.-
   an insertion sequence element IS30 ⇌ an insertion sequence IS30 with integrated transposon  (intracellular)
   Genes: MetaCyc_GJAN_2958_MONOMER or MetaCyc_GJAN_1877_MONOMER

700. MNXR36807_i, EC 2.6.1.50
   1-ammonio-1-deoxy-scyllo-inositol + 2-oxoglutaramate ⇌ L-glutamine zwitterion + 2D-2,3,5/4,6-pentahydroxycyclohexanone  (intracellular)
   Genes: MetaCyc_GJAN_2200_MONOMER

701. MNXR20312_i
   a protein with oxidized disulfide bonds ⇌ a protein with reduced sulfide groups  (intracellular)
   Genes: MetaCyc_GJAN_1855_MONOMER

702. MNXR20475_i, EC 2.7.1.95
   H(+) + a kanamycin-3-phosphate + ADP ⇌ kanamycins + ATP  (intracellular)
   Genes: MetaCyc_GJAN_682_MONOMER

703. MNXR24324_i, EC 3.1.13.1
   AMP + RNase II substrate with no poly-A tail ⇌ RNase II poly-A substrate mRNA  (intracellular)
   Genes: MetaCyc_GJAN_430_MONOMER or MetaCyc_GJAN_2570_MONOMER

704. MNXR61591_i, EC 2.4.1.83
   H(+) + a dolichyl phosphate + GDP-alpha-D-mannose ⇌ GDP(2-) + a dolichyl β-D-mannosyl phosphate  (intracellular)
   Genes: MetaCyc_GJAN_1489_MONOMER

705. MNXR63988_i, EC 1.17.4.-
   H2O + dGDP + an oxidized NrdH glutaredoxin-like protein ⇌ GDP(2-) + a reduced NrdH glutaredoxin-like protein  (intracellular)

706. MNXR63987_i, EC 1.17.4.-
   H2O + dADP + an oxidized NrdH glutaredoxin-like protein ⇌ ADP + a reduced NrdH glutaredoxin-like protein  (intracellular)

707. MNXR62119_i, EC 1.17.4.-
   CDP + an oxidized NrdH glutaredoxin-like protein ⇌ H2O + dCDP + a reduced NrdH glutaredoxin-like protein  (intracellular)

708. MNXR63986_i, EC 1.17.4.-
   UDP + a reduced NrdH glutaredoxin-like protein ⇌ H2O + dUDP + an oxidized NrdH glutaredoxin-like protein  (intracellular)

709. MNXR55552_i, EC 2.7.6.5
   H(+) + guanosine 3',5'-bis(diphosphate) + AMP ⇌ ATP + GDP(2-)  (intracellular)
   Genes: MetaCyc_GJAN_2053_MONOMER

710. MNXR26369_i, EC 6.3.2.10
   H(+) + UDP-N-acetylmuramoyl-L-alanyl-gamma-D-glutamyl-L-lysyl-D-alanyl-D-alanine(3-) + ADP + phosphate ⇌ ATP + D-alanyl-D-alanine + UDP-N-acetylmuramoyl-L-alanyl-D-gamma-glutamyl-L-lysine(3-)  (intracellular)
   Genes: MetaCyc_GJAN_2538_MONOMER

711. MNXR62226_i, EC 4.1.2.25
   glycolaldehyde + 2-amino-6-(hydroxymethyl)-7,8-dihydropteridin-4-ol ⇌ 7,8-dihydromonapterin  (intracellular)
   Genes: MetaCyc_GJAN_1606_MONOMER

712. MNXR62415_i, EC 3.2.1.52
   H2O + an N-acetyl-D-galactosalaminyl-[glycoprotein] ⇌ Polysaccharide + N-acetyl-beta-D-galactosamine  (intracellular)
   Genes: MetaCyc_GJAN_2863_MONOMER

713. MNXR62645_i, EC 3.2.1.52
   H2O + beta-D-GlcpNAc-(1->4)-beta-D-GlcpNAc-(1->4)-beta-D-GlcpNAc ⇌ N-acetyl-D-glucosamine + N,N'-diacetylchitobiose  (intracellular)
   Genes: MetaCyc_GJAN_2863_MONOMER

714. MNXR61712_i, EC 3.2.1.52
   an N-acetyl-β-D-hexosaminide + H2O ⇌ an N-acetyl-β-D-hexosamine + A  (intracellular)
   Genes: MetaCyc_GJAN_2863_MONOMER

715. MNXR49662_i, EC 3.2.1.4
   cellodextrin ⇌ cellulose + H2O  (intracellular)
   Genes: MetaCyc_GJAN_29_MONOMER or MetaCyc_GJAN_78_MONOMER or MetaCyc_GJAN_376_MONOMER or MetaCyc_GJAN_487_MONOMER or MetaCyc_GJAN_515_MONOMER or MetaCyc_GJAN_1039_MONOMER or MetaCyc_GJAN_1207_MONOMER or MetaCyc_GJAN_1572_MONOMER or MetaCyc_GJAN_1587_MONOMER or MetaCyc_GJAN_1767_MONOMER or MetaCyc_GJAN_2243_MONOMER or MetaCyc_GJAN_2520_MONOMER or MetaCyc_GJAN_2668_MONOMER or MetaCyc_GJAN_2679_MONOMER or MetaCyc_GJAN_2104_MONOMER

716. MNXR61838_i, EC 5.99.1.3
   ATP + double-stranded DNA ⇌ a negatively supercoiled DNA + ADP + phosphate  (intracellular)
   Genes: MetaCyc_GJAN_699_MONOMER or MetaCyc_GJAN_1349_MONOMER or MetaCyc_GJAN_1350_MONOMER or MetaCyc_GJAN_2782_MONOMER

717. MNXR20040_i, EC 5.99.1.2
   a negatively supercoiled DNA ⇌ a relaxed DNA  (intracellular)
   Genes: MetaCyc_GJAN_1113_MONOMER

718. MNXR37688_i, EC 6.2.1.26
   ADP + phosphate + 4-(2'-carboxyphenyl)-4-oxobutyryl-CoA ⇌ CoA + 2-succinatobenzoate + ATP  (intracellular)
   Genes: MetaCyc_GJAN_597_MONOMER or MetaCyc_GJAN_2494_MONOMER

719. MNXR9196_i, EC 5.4.99.19
   a 16S rRNA pseudouridine516 ⇌ a 16S rRNA uridine516  (intracellular)
   Genes: MetaCyc_GJAN_1396_MONOMER or MetaCyc_GJAN_2750_MONOMER

720. MNXR37417_i, EC 2.7.1.4
   H(+) + ADP + beta-D-fructofuranose 6-phosphate(2-) ⇌ keto-D-fructose + ATP  (intracellular)
   Genes: MetaCyc_GJAN_114_MONOMER

721. MNXR62029_i, EC 4.2.1.17
   H2O + methylacrylyl-CoA ⇌ 3-hydroxy-2-methylpropanoyl-CoA(4-)  (intracellular)
   Genes: MetaCyc_GJAN_687_MONOMER or MetaCyc_GJAN_1343_MONOMER or MetaCyc_GJAN_97_MONOMER or MetaCyc_GJAN_1273_MONOMER

722. MNXR20037_i, EC 5.3.3.14
   a cis-Δ3-decenoyl-[acp] ⇌ a trans-Δ2-decenoyl-[acp]  (intracellular)

723. MNXR22021_i, EC 3.1.1.1
   H2O + salicyl-6-hydroxy-2-cyclohexene-on-oyl ⇌ H(+) + salicyl alcohol + 6-hydroxy-2-cyclohexen-one-carboxylate  (intracellular)
   Genes: MetaCyc_GJAN_2713_MONOMER

724. MNXR22022_i, EC 3.1.1.1
   H2O + benzyl-6-hydroxy-2-cyclohexene-on-oyl ⇌ H(+) + benzyl alcohol + 6-hydroxy-2-cyclohexen-one-carboxylate  (intracellular)
   Genes: MetaCyc_GJAN_2713_MONOMER

725. MNXR62606_i, EC 3.1.1.29
   H2O + Asn-tRNA(Asn) ⇌ 2 H(+) + L-asparagine zwitterion + tRNA(Asn)  (intracellular)
   Genes: MetaCyc_GJAN_2459_MONOMER

726. MNXR61873_i, EC 3.1.1.29
   H2O + N-substituted aminoacyl-tRNA ⇌ an N-substituted amino acid + polynucleotide  (intracellular)
   Genes: MetaCyc_GJAN_2459_MONOMER

727. L-Leucyl-tRNA:protein leucyltransferase (MNXR59540_i), EC 2.3.2.6
   Leu-tRNA(Leu) + protein polypeptide chain ⇌ L-leucyl-protein + polynucleotide  (intracellular)
   Genes: MetaCyc_GJAN_2379_MONOMER

728. MNXR19655_i, EC 3.1.22.4
   DNA combined with exogenous DNA to form a recombinational junction ⇌ resolution of recombinational junction formation of two intact strands  (intracellular)
   Genes: MetaCyc_GJAN_2051_MONOMER or MetaCyc_GJAN_2445_MONOMER

729. beta-Lactamhydrolase (MNXR37040_i), EC 3.5.2.6
   beta-lactam + H2O ⇌ a substituted β-amino acid  (intracellular)
   Genes: MetaCyc_GJAN_1983_MONOMER

730. MNXR19964_i, EC 3.5.1.98
   N(6)-acetyl-L-lysine zwitterion + a deacetylated histone ⇌ an acetylated histone  (intracellular)
   Genes: MetaCyc_GJAN_115_MONOMER

731. MNXR48354_i, EC 5.4.99.12
   a tRNA pseudouridine38-40 ⇌ a tRNA uridine38-40  (intracellular)
   Genes: MetaCyc_GJAN_1213_MONOMER or MetaCyc_GJAN_1388_MONOMER or MetaCyc_GJAN_2542_MONOMER

732. MNXR20571_i, EC 5.1.3.8
   an N-acyl-D-mannosamine ⇌ an N-acyl-D-glucosamine  (intracellular)
   Genes: MetaCyc_GJAN_2487_MONOMER

733. MNXR62102_i, EC 2.5.1.17
   ATP + cob(I)yrinate a,c-diamide ⇌ adenosylcob(III)yrinate a,c-diamide + triphosphate(4-)  (intracellular)
   Genes: MetaCyc_GJAN_1230_MONOMER

734. Adenosine 3',5'-bisphosphate 3'-phosphohydrolase (MNXR965_i), EC 3.1.3.7
   H2O + adenosine 3',5'-bisphosphate ⇌ AMP + phosphate  (intracellular)
   Genes: MetaCyc_GJAN_2466_MONOMER

735. MNXR63918_i, EC 3.1.2.-
   H2O + 3-trans,5-cis-tetradecadienoyl-CoA ⇌ H(+) + CoA + 3-trans,5-cis-tetradecadienoate  (intracellular)

736. MNXR63919_i
   3-trans,5-cis-tetradecadienoyl-CoA ⇌ 2-trans,5-cis-tetradecadienoyl-CoA  (intracellular)

737. MNXR24269_i
   H2O + 2-trans,5-cis-tetradecadienoyl-CoA ⇌ 3-hydroxy-5-cis-tetradecenoyl-CoA  (intracellular)
   Genes: MetaCyc_GJAN_687_MONOMER or MetaCyc_GJAN_1343_MONOMER

738. RXN-13908
   10-formyltetrahydrofolate-4a-carbinolamine: C20H21N7O8 ⇌ q-10-formyldihydrofolate: C20H19N7O7 + H2O  (intracellular)
   Genes: MetaCyc_GJAN_1326_MONOMER

739. MNXR23213_i, EC 5.2.1.-
   trans-caffeate ⇌ cis-caffeate  (intracellular)

740. MNXR49336_i, EC 5.2.1.8
   peptidylproline (ω = 180) ⇌ peptidylproline (ω = 0)  (intracellular)
   Genes: MetaCyc_GJAN_272_MONOMER or MetaCyc_GJAN_292_MONOMER or MetaCyc_GJAN_1363_MONOMER or MetaCyc_GJAN_1364_MONOMER or MetaCyc_GJAN_1365_MONOMER or MetaCyc_GJAN_2168_MONOMER or MetaCyc_GJAN_2206_MONOMER or MetaCyc_GJAN_2284_MONOMER

741. MNXR20792_i
   (S)-4,5-dihydroxypentane-2,3-dione ⇌ (2S,4S)-2-methyl-2,4-dihydroxydihydrofuran-3-one  (intracellular)

742. MNXR20794_i
   H2O + (2S,4S)-2-methyl-2,4-dihydroxydihydrofuran-3-one ⇌ (2S,4S)-2-methyl-2,3,3,4-tetrahydroxytetrahydrofuran  (intracellular)

743. (2S)-2-Methylacyl-CoA 2-epimerase (MNXR48726_i), EC 5.1.99.4
   (2R)-2-methylacyl-CoA ⇌ (2S)-2-methylacyl-CoA  (intracellular)
   Genes: MetaCyc_GJAN_692_MONOMER

744. MNXR24087_i, EC 3.1.3.-
   H2O + a protein L-serine phosphate ⇌ a [protein]-L-serine + phosphate  (intracellular)
   Genes: MetaCyc_GJAN_2263_MONOMER

745. MNXR62124_i
   (S)-4,5-dihydroxypentane-2,3-dione ⇌ (2R,4S)-2-methyl-2,4-dihydroxydihydrofuran-3-one  (intracellular)

746. MNXR62125_i
   H2O + (2R,4S)-2-methyl-2,4-dihydroxydihydrofuran-3-one ⇌ (2R,4S)-2-methyltetrahydrofuran-2,3,3,4-tetrol  (intracellular)

747. MNXR63002_i
   2-Hydroxy-2,4-pentadienoate ⇌ (3Z)-2-oxopent-3-enoate  (intracellular)

748. RXN-14026
   CMP + H2O ⇌ cytidine + phosphate  (intracellular)
   Genes: MetaCyc_GJAN_1314_MONOMER

749. MNXR2850_i, EC 5.3.1.12
   D-galacturonate ⇌ D-tagaturonate  (intracellular)
   Genes: MetaCyc_GJAN_2348_MONOMER

750. MNXR22398_i
   2,3-diketogulonate ⇌ 2-carboxy-L-xylonolactone  (intracellular)

751. MNXR22399_i
   H2O + 2-carboxy-L-xylonolactone ⇌ H(+) + 2-carboxy-L-threo-pentonate  (intracellular)

752. MNXR22400_i
   cyclic- 3,4-O-oxalyl-L-threonate ⇌ cyclic-2,3-O-oxalyl-L-threonate  (intracellular)

753. MNXR24138_i, EC 4.2.99.18
   a DNA containing a apyrimidinic site ⇌ a damaged DNA pyrimidine  (intracellular)
   Genes: MetaCyc_GJAN_1539_MONOMER or MetaCyc_GJAN_1830_MONOMER

754. MNXR20028_i, EC 4.2.99.18
   a 3'-terminal unsaturated sugar + a 5'-phosphopolynucleotide ⇌ a DNA containing abasic site  (intracellular)
   Genes: MetaCyc_GJAN_1539_MONOMER or MetaCyc_GJAN_1830_MONOMER

755. MNXR61727_i, EC 3.2.1.8
   H2O + a (1→4)-β-D-xylan ⇌ xylotetraose  (intracellular)
   Genes: MetaCyc_GJAN_1040_MONOMER or MetaCyc_GJAN_1045_MONOMER

756. MNXR61705_i, EC 3.2.1.37
   H2O + xylotetraose ⇌ beta-D-xylose  (intracellular)
   Genes: MetaCyc_GJAN_1039_MONOMER

757. BIOMASS_REACTION
   glycine + L-tyrosine zwitterion + L-aspartate(1-) + L-lysinium(1+) + L-threonine zwitterion + L-isoleucine zwitterion + L-leucine zwitterion + L-valine zwitterion + L-argininium(1+) + L-asparagine zwitterion + glutamate(1-) + L-glutamine zwitterion + L-proline + L-histidine zwitterion + L-alanine zwitterion + L-serine + L-cysteine zwitterion + L-methionine zwitterion + L-phenylalanine + L-tryptophan zwitterion + AMP + GMP(3-) + CMP + UMP(2-) + dAMP + dGMP(2-) + dCMP(2-) + dTMP + glycogen + ATP → ADP + phosphate + biomass  (biomass)

758. MNXR22498_i, EC 3.2.1.15
   H2O + a homogalacturonan ⇌ a homogalacturonan  (intracellular)
   Genes: MetaCyc_GJAN_2436_MONOMER

759. ATP:protein phosphotransferase (MNXR59119_i), EC 2.7.1.13, 2.7.11.1, 2.7.11.10, 2.7.11.11, 2.7.11.12, 2.7.11.13, 2.7.11.17, 2.7.11.21, 2.7.11.22, 2.7.11.24, 2.7.11.25, 2.7.11.30, 2.7.11.8, 2.7.11.9, 2.7.12.1, 2.7.12.2
   ATP + protein polypeptide chain ⇌ a phosphoprotein + ADP  (intracellular)
   Genes: MetaCyc_GJAN_1237_MONOMER or MetaCyc_GJAN_2609_MONOMER